The Consensus Genome-Scale Metabolic Model of Yeast (hongzhonglu/digital_cell_course): Growth
Organism: Saccharomyces cerevisiae S288C
9 reactions.

reaction | equation | compartment | EC | gene rule | PMID
r_2108: lipid pseudoreaction - merge | lipid backbone + lipid chain -> lipid | cytoplasm | - | - | 18687109
r_4041: biomass pseudoreaction | 55.3 ATP + 55.3 H2O + lipid + protein + carbohydrate + RNA + DNA + cofactor + ion -> 55.3 ADP + biomass + 55.3 H+ + 55.3 phosphate | cytoplasm | - | - | -
r_4046: non-growth associated maintenance reaction | ATP + H2O -> ADP + H+ + phosphate | cytoplasm | - | - | -
r_4047: protein pseudoreaction | 0.527012 Ala-tRNA(Ala) + 0.184592 Arg-tRNA(Arg) + 0.11682 Asn-tRNA(Asn) + 0.341731 Asp-tRNA(Asp) + 0.00758126 Cys-tRNA(Cys) + 0.12107 Gln-tRNA(Gln) + 0.34667 Glu-tRNA(Glu) + 0.333575 Gly-tRNA(Gly) + 0.0761572 His-tRNA(His) + 0.22135 Ile-tRNA(Ile) + 0.340467 Leu-tRNA(Leu) + 0.328751 Lys-tRNA(Lys) + 0.0582379 Met-tRNA(Met) + 0.153808 Phe-tRNA(Phe) + 0.189187 Pro-tRNA(Pro) + 0.212964 Ser-tRNA(Ser) + 0.219857 Thr-tRNA(Thr) + 0.0326224 Trp-tRNA(Trp) + 0.117165 Tyr-tRNA(Tyr) + 0.30394 Val-tRNA(Val) -> 0.527012 tRNA(Ala) + 0.184592 tRNA(Arg) + 0.11682 tRNA(Asn) + 0.341731 tRNA(Asp) + 0.00758126 tRNA(Cys) + 0.12107 tRNA(Gln) + 0.34667 tRNA(Glu) + 0.333575 tRNA(Gly) + 0.0761572 tRNA(His) + 0.22135 tRNA(Ile) + 0.340467 tRNA(Leu) + 0.328751 tRNA(Lys) + 0.0582379 tRNA(Met) + 0.153808 tRNA(Phe) + 0.189187 tRNA(Pro) + 0.212964 tRNA(Ser) + 0.219857 tRNA(Thr) + 0.0326224 tRNA(Trp) + 0.117165 tRNA(Tyr) + 0.30394 tRNA(Val) + protein | cytoplasm | - | - | -
r_4048: carbohydrate pseudoreaction | 0.748515 (1->3)-beta-D-glucan [cell envelope] + 0.250092 (1->6)-beta-D-glucan [cell envelope] + 0.361415 glycogen [cytoplasm] + 0.71094 mannan [cytoplasm] + 0.138276 trehalose [cytoplasm] -> carbohydrate [cytoplasm] | several | - | - | -
r_4049: RNA pseudoreaction | 0.0445348 AMP + 0.0432762 CMP + 0.0445348 GMP + 0.0579921 UMP -> RNA | cytoplasm | - | - | -
r_4050: DNA pseudoreaction | 0.0036 dAMP + 0.0024 dCMP + 0.0024 dGMP + 0.0036 dTMP -> DNA | cytoplasm | - | - | -
r_4598: cofactor pseudoreaction | 0.00019 CoA + 1e-05 FAD + 0.00265 NAD + 0.00015 NADH + 0.00057 NADP(+) + 0.0027 NADPH + 0.00099 riboflavin + 1.2e-06 TDP + 6.34e-05 THF + 1e-06 heme a -> cofactor | cytoplasm | - | - | -
r_4599: ion pseudoreaction | 3.04e-05 iron(2+) + 0.00363 potassium + 0.00397 sodium + 0.02 sulphate + 0.00129 chloride + 0.00273 Mn(2+) + 0.000748 Zn(2+) + 0.000217 Ca(2+) + 0.00124254 Mg(2+) + 0.000659 Cu2(+) -> ion | cytoplasm | - | - | -